One subsystem of bin12.fa_assembly.RAST.mdl (vicru93/Community-scale-metabolic-modelling-in-AD), a genome-scale metabolic model of an organism or community that the file does not name: 6 reactions and 16 genes.
The model file names no subsystems; reactions are grouped by the subsystem or pathway that their identifiers have in BiGG, VMH, KEGG or MetaCyc, so a group may be only a fragment of its pathway.

1. dTTP:alpha-D-glucose-1-phosphate thymidylyltransferase, EC 2.7.7.24
   Glucose-1-phosphate + TTP => PPi + dTDPglucose  (cytosol)
   Genes: bin12.fa_assembly.RAST.CDS.1510 and bin12.fa_assembly.RAST.CDS.1510_mRNA

2. dTDPglucose 4,6-hydro-lyase, EC 4.2.1.46
   dTDPglucose => H2O + dTDP-4-oxo-6-deoxy-D-glucose  (cytosol)
   Genes: bin12.fa_assembly.RAST.CDS.154 and bin12.fa_assembly.RAST.CDS.154_mRNA

3. dTDP-4-dehydro-6-deoxy-D-glucose 3,5-epimerase, EC 5.1.3.13
   dTDP-4-oxo-6-deoxy-D-glucose <=> dTDP-4-oxo-L-rhamnose  (cytosol)
   Genes: bin12.fa_assembly.RAST.CDS.153 and bin12.fa_assembly.RAST.CDS.153_mRNA

4. dTDP-6-deoxy-L-mannose:NADP+ 4-oxidoreductase, EC 1.1.1.133
   NADP + dTDP-rhamnose <=> NADPH + H+ + dTDP-4-oxo-L-rhamnose  (cytosol)
   Genes: bin12.fa_assembly.RAST.CDS.1652_mRNA and bin12.fa_assembly.RAST.CDS.2561_mRNA and bin12.fa_assembly.RAST.CDS.1652 and bin12.fa_assembly.RAST.CDS.2561

5. 1D-myo-inositol-3-phosphate lyase (isomerizing), EC 5.5.1.4
   D-glucose-6-phosphate <=> Inositol 3-phosphate  (cytosol)
   Genes: bin12.fa_assembly.RAST.CDS.1219 and bin12.fa_assembly.RAST.CDS.702_mRNA and bin12.fa_assembly.RAST.CDS.702 and bin12.fa_assembly.RAST.CDS.1219_mRNA

6. 1D-myo-Inositol 3-phosphate phosphohydrolase, EC 3.1.3.25
   H2O + Inositol 3-phosphate => Phosphate + L-Inositol  (cytosol)
   Genes: bin12.fa_assembly.RAST.CDS.1096_mRNA and bin12.fa_assembly.RAST.CDS.1096

Genes: bin12.fa_assembly.RAST.CDS.153, bin12.fa_assembly.RAST.CDS.153_mRNA, bin12.fa_assembly.RAST.CDS.154, bin12.fa_assembly.RAST.CDS.154_mRNA, bin12.fa_assembly.RAST.CDS.1510, bin12.fa_assembly.RAST.CDS.1510_mRNA, bin12.fa_assembly.RAST.CDS.1096_mRNA, bin12.fa_assembly.RAST.CDS.1096, bin12.fa_assembly.RAST.CDS.1219, bin12.fa_assembly.RAST.CDS.702_mRNA, bin12.fa_assembly.RAST.CDS.702, bin12.fa_assembly.RAST.CDS.1219_mRNA, bin12.fa_assembly.RAST.CDS.1652_mRNA, bin12.fa_assembly.RAST.CDS.2561_mRNA, bin12.fa_assembly.RAST.CDS.1652, bin12.fa_assembly.RAST.CDS.2561

Subsystem: Streptomycin biosynthesis